AGORA2 Klebsiella pneumoniae UHKPC48: Ascorbate and aldarate metabolism
Organism: Klebsiella pneumoniae UHKPC48
8 reactions and 18 genes.
Reactions are grouped by the subsystem they have in other AGORA2 strains.

- L-ascorbate-6-phosphate + Water -> 3-keto-L-gulonate-6-phosphate + proton in the cytoplasm. L-ascorbate 6-phosphate lactonase (EC 3.1.1.-), encoded by HK51_RS13605.
- 2,5-diketo-D-gluconate + proton + Nicotinamide adenine dinucleotide phosphate - reduced <-> 5-Dehydro-D-gluconate + Nicotinamide adenine dinucleotide phosphate in the cytoplasm. 2,5-diketo-D-gluconate reductase (NADPH), encoded by WP_002908285.1 or WP_002908287.1.
- D-Galactarate -> 5-Dehydro-4-deoxy-D-glucarate + Water in the cytoplasm. galactarate dehydratase (EC 4.2.1.42), encoded by HK51_RS21550 or HK51_RS19645 or HK51_RS19600 or HK51_RS09015 or WP_002883303.1 or HK51_RS19620 or WP_004152487.1.
- 5-Dehydro-4-deoxy-D-glucarate -> 2-Hydroxy-3-oxopropanoate + Pyruvate in the cytoplasm. 5-dehydro-4-deoxyglucarate aldolase (EC 4.1.2.20), encoded by HK51_RS21565.
- 2-Hydroxy-3-oxopropanoate + Pyruvate <-> 2-Dehydro-3-deoxy-D-glucarate in the cytoplasm. 2-dehydro-3-deoxyglucarate aldolase (EC 4.1.2.20), encoded by HK51_RS21565.
- D-glucarate(2-) -> 5-Dehydro-4-deoxy-D-glucarate + Water in the cytoplasm. glucarate dehydratase (EC 4.2.1.40), encoded by HK51_RS07570 or WP_002915224.1 or WP_002915223.1 or WP_002886970.1 or WP_002892496.1.
- D-glucarate(2-) -> 2-Dehydro-3-deoxy-D-glucarate + Water in the cytoplasm. D-glucarate hydro-lyase (EC 4.2.1.40), encoded by WP_002915224.1 or WP_002915223.1 or HK51_RS07570 or WP_002892496.1 or WP_002886970.1.
- L-gulono-1,4-lactone + Water <-> L-gulonate + proton in the cytoplasm. L-Gulono-1,4-lactone lactonohydrolase, encoded by WP_002889433.1 or WP_002910438.1.